iHsaEC21 (MSBIDynamics/HMPV-Host-VBOF): Reactions with no subsystem (part 1 of 5)
Organism: an organism or community that the file does not name
889 reactions and 2124 genes.

1. 2.4.1.119-RXN (2_46_4_46_1_46_119_45_RXN), EC 2.4.99.18
   alpha-D-Glc-(1->2)-alpha-D-Glc-(1->3)-alpha-D-Glc-(1->3)-alpha-D-Man-(1->2)-alpha-D-Man-(1->2)-alpha-D-Man-(1->3)-[alpha-D-Man-(1->2)-alpha-D-Man-(1->3)-[alpha-D-Man-(1->2)-alpha-D-Man-(1->6)]-alpha-D-Man-(1->6)]-beta-D-Man-(1->4)-beta-D-GlcNAc-(1->4)-alpha-D-GlcNAc-diphosphodolichol + a [protein]-L-asparagine ⇌ Glc3Man9GlcNAc2-[protein] + a dolichyl diphosphate + H+  (CCO-CYTOSOL)
   Genes: OST4 or STT3B or STT3A or DAD1 or RPN2 or RPN1 or DDOST
   Rhea 50349

2. RXN-5464 (RXN_45_5464), EC 2.4.1.131
   alpha-D-Man-(1->3)-[alpha-D-Man-(1->6)]-alpha-D-Man-(1->4)-beta-D-GlcNAc-(1->4)-alpha-D-GlcNAc-diphosphodolichol + 2 GDP-alpha-D-mannose ⇌ alpha-D-Man-(1->2)-alpha-D-Man-(1->2)-alpha-D-Man-(1->3)-[alpha-D-Man-(1->6)]-beta-D-Man-(1->4)-beta-D-GlcNAc-(1->4)-alpha-D-GlcNAc-diphosphodolichol + 2 GDP + 2 H+  (CCO-CYTOSOL)
   Genes: ALG11
   Rhea 29524

3. ALPHA-L-FUCOSIDASE-RXN (ALPHA_45_L_45_FUCOSIDASE_45_RXN), EC 3.2.1.51
   alpha-L-fucoside + H2O ⇌ an alcohol + L-fucopyranose  (CCO-CYTOSOL)
   Genes: FUCA2 or FUCA1
   Rhea 12289; KEGG R03162

4. CARBOXYLESTERASE-RXN (CARBOXYLESTERASE_45_RXN), EC 3.1.1.1
   a carboxylic ester + H2O ⇌ an alcohol + a carboxylate + H+  (CCO-CYTOSOL)
   Genes: CES1 or CES3 or CES8 or CES7 or CES2
   Rhea 21165; KEGG R00630

5. 1.11.1.15-RXN (1_46_11_46_1_46_15_45_RXN)
   an organic hydroperoxide + a reduced thioredoxin ⇌ an alcohol + an oxidized thioredoxin + H2O  (CCO-CYTOSOL)
   Genes: PRDX2 or PRDX3 or PRDX5 or PRDX4 or PRDX1
   KEGG R07180

6. 3.2.1.52-RXN (3_46_2_46_1_46_52_45_RXN)
   an N-acetyl-beta-D-hexosaminide + H2O ⇌ an alcohol + an N-acetyl-beta-D-hexosamine  (CCO-CYTOSOL)
   Genes: HEXDC or HEXB or (HEXA and HEXB) or HEXA

7. ALCOHOL-DEHYDROGENASE-NADPORNOP+-RXN (ALCOHOL_45_DEHYDROGENASE_45_NADPORNOP_43__45_RXN), EC 1.1.1.2
   an aldehyde + NADPH ⇌ an alcohol  (CCO-CYTOSOL)
   Genes: PTGR2 or ZADH2 or ADH1B or AKR1A1
   Rhea 15940; KEGG R07328

8. ALCOHOL-SULFOTRANSFERASE-RXN (ALCOHOL_45_SULFOTRANSFERASE_45_RXN), EC 2.8.2.2
   an alcohol + 3'-Phosphoadenylyl sulfate ⇌ an organosulfate + Adenosine 3',5'-bisphosphate + H+  (CCO-CYTOSOL)
   Genes: SULT2B1 or SULT1E1 or SULT1C3
   KEGG R00629

9. RXN-15589 (RXN_45_15589), EC 2.8.2.1
   (S)-equol + 3'-Phosphoadenylyl sulfate ⇌ (S)-equol 4'-sulfate + Adenosine 3',5'-bisphosphate + H+  (CCO-CYTOSOL)
   Genes: SULT1A2 or SULT1A1

10. RXN-20214 (RXN_45_20214), EC 2.8.2.15
   3-beta-hydroxyandrost-5-en-17-one + 3'-Phosphoadenylyl sulfate ⇌ 3-beta-hydroxyandrost-5-en-17-one 3-sulfate + Adenosine 3',5'-bisphosphate + H+  (CCO-CYTOSOL)
   Genes: SULT2B1 or SULT2A1

11. RXN-15588 (RXN_45_15588), EC 2.8.2.1
   4-methylphenol + 3'-Phosphoadenylyl sulfate ⇌ 4-methylphenyl sulfate + Adenosine 3',5'-bisphosphate + H+  (CCO-CYTOSOL)
   Genes: SULT1A2 or SULT1A1

12. ARYL-SULFOTRANSFERASE-RXN (ARYL_45_SULFOTRANSFERASE_45_RXN), EC 2.8.2.1
   a phenol + 3'-Phosphoadenylyl sulfate ⇌ an aryl sulfate + Adenosine 3',5'-bisphosphate + H+  (CCO-CYTOSOL)
   Genes: SULT1A1 or SULT1A2
   KEGG R01242

13. ARYLSULFAT-RXN (ARYLSULFAT_45_RXN), EC 3.1.6.1
   an aryl sulfate + H2O ⇌ a phenol + Sulfate + H+  (CCO-CYTOSOL)
   Genes: ARSI or ARSH or ARSJ or ARSK or ARSF or SULF1 or ARSE or ARSD or ARSG
   Rhea 17262; KEGG R01243

14. ARYLESTERASE-RXN (ARYLESTERASE_45_RXN), EC 3.1.1.2
   a phenyl acetate + H2O ⇌ a phenol + Acetate + H+  (CCO-CYTOSOL)
   Genes: PON3 or PON2 or PON1
   Rhea 17310; KEGG R07342

15. ARYLDIALKYLPHOSPHATASE-RXN (ARYLDIALKYLPHOSPHATASE_45_RXN), EC 3.1.8.1
   an aryl dialkyl phosphate + H2O ⇌ a dialkyl phosphate + a phenol  (CCO-CYTOSOL)
   Genes: PON3 or PTER or PON2 or PON1
   KEGG R03979

16. RXN-19385 (RXN_45_19385), EC 3.1.1.112
   3-methylbutyl acetate + H2O ⇌ 3-methylbutanol + Acetate + H+  (CCO-CYTOSOL)
   Genes: IAH1

17. 3.1.1.56-RXN (3_46_1_46_1_46_56_45_RXN)
   4-methylumbelliferyl acetate + H2O ⇌ 4-methylumbelliferone + H+ + Acetate  (CCO-CYTOSOL)
   Genes: ESD
   Rhea 12209; KEGG R04141

18. 3.1.1.69-RXN (3_46_1_46_1_46_69_45_RXN), EC 3.5.1.89
   a 6-(N-acetyl-alpha-D-glucosaminyl)-1-phosphatidyl-1D-myo-inositol + H2O ⇌ 6-(alpha-D-glucosaminyl)-1-phosphatidyl-1D-myo-inositol + Acetate  (CCO-CYTOSOL)
   Genes: PIGL
   Rhea 11660; KEGG R03482

19. GLYCOPROTEIN-PHOSPHOLIPASE-D-RXN (GLYCOPROTEIN_45_PHOSPHOLIPASE_45_D_45_RXN), EC 3.1.4.50
   6-(alpha-D-glucosaminyl)-1-phosphatidyl-1D-myo-inositol + H2O ⇌ 1-(2-amino-2-deoxy-alpha-D-glucopyranosyl)-1D-myo-inositol + a 1,2-diacyl-sn-glycerol 3-phosphate + H+  (CCO-CYTOSOL)
   Genes: GPLD1
   Rhea 10833; KEGG R07398

20. RXN-20541 (RXN_45_20541), EC 3.1.1.-
   a 1,2-diacyl-sn-glycerol 3-phosphate + H2O ⇌ a fatty acid + a 2-acyl-sn-glycerol 3-phosphate + H+  (CCO-CYTOSOL)
   Genes: DDHD1

21. RXN-20530 (RXN_45_20530), EC 3.1.1.-
   H2O + a 1-acyl-2-arachidonoyl-sn-glycerol 3-phosphate ⇌ 2-arachidonoyl-sn-glycerol 3-phosphate + a fatty acid + H+  (CCO-CYTOSOL)
   Genes: DDHD1

22. RXN-20540 (RXN_45_20540), EC 3.1.1.-
   1-stearoyl-2-arachidonoyl-sn-glycerol 3-phosphate + H2O ⇌ 2-arachidonoyl-sn-glycerol 3-phosphate + octadecanoate (n-C18:0) + H+  (CCO-CYTOSOL)
   Genes: DDHD1

23. RXN-20537 (RXN_45_20537), EC 3.1.1.-
   1-stearoyl-2-arachidonoyl-sn-glycerol + H2O ⇌ 2-arachidonoylglycerol + octadecanoate (n-C18:0) + H+  (CCO-CYTOSOL)
   Genes: DAGLB

24. RXN-18935 (RXN_45_18935), EC 3.1.1.23
   2-arachidonoylglycerol + H2O ⇌ glycerol + H+  (CCO-CYTOSOL)
   Genes: ABHD6 or ABHD12 or MGLL

25. 3.1.4.38-RXN (3_46_1_46_4_46_38_45_RXN)
   sn-glycero-3-phosphocholine + H2O ⇌ glycerol + H+ + Choline phosphate  (CCO-CYTOSOL)
   Genes: GDE1 or GDE5 or GDPD2 or GDPD1 or GDPD5 or GDPD4 or GDPD3
   Rhea 19546; KEGG R02591

26. RXN-19280 (RXN_45_19280), EC 3.1.1.79
   a monoglyceride + H2O ⇌ a fatty acid + glycerol + H+  (CCO-CYTOSOL)
   Genes: LIPE

27. RXN-20544 (RXN_45_20544), EC 3.1.1.-
   H2O + a 1-acyl-2-lyso-phosphatidyl-L-serine ⇌ glycerophosphoserine + a fatty acid + H+  (CCO-CYTOSOL)
   Genes: PLA1A

28. RXN-14136 (RXN_45_14136), EC 3.1.4.46
   glycerophosphoserine + H2O ⇌ L-serine + Glycerol 3-phosphate + H+  (CCO-CYTOSOL)
   Genes: GDPD3 or GDPD4 or GDPD5 or GDPD1 or GDPD2 or GDE5 or GDE1
   Rhea 29878

29. VBOF
   29.8797 ATP + 0.0530587 CTP + 0.0530587 GTP + 0.0866695 UTP + 0.330796 L-Arginine + 0.350589 L-Aspartate + 0.380999 L-Lysine + 29.793 H2O + 0.523475 L-alanine + 0.473996 L-asparagine + 0.177502 L-cysteine + 0.260794 glutamate + 0.379495 L-glutamine + 0.526615 glycine + 0.0983046 L-histidine + 0.425287 L-isoleucine + 0.693342 L-leucine + 0.0985289 L-methionine + 0.399059 L-phenylalanine + 0.349823 L-proline + 0.598089 L-serine + 0.550058 L-threonine + 0.0903376 L-tryptophan + 0.294218 L-tyrosine + 0.490738 L-valine → 29.793 ADP + 29.793 H+ + 29.793 Phosphate + 0.279447 Diphosphate  (CCO-CYTOSOL)

30. 3.1.4.44-RXN (3_46_1_46_4_46_44_45_RXN)
   sn-glycero-3-phospho-1-inositol + H2O ⇌ myo-inositol + H+ + Glycerol 3-phosphate  (CCO-CYTOSOL)
   Genes: GDE1
   Rhea 16502; KEGG R01193

31. RXN-10953 (RXN_45_10953), EC 3.1.3.25
   1D-myo-inositol 5-monophosphate + H2O ⇌ myo-inositol + Phosphate  (CCO-CYTOSOL)
   Genes: IMPA2 or IMPA1 or IMPAD1
   Rhea 44157

32. RXN-10954 (RXN_45_10954), EC 3.1.3.25
   1D-myo-inositol 6-monophosphate + H2O ⇌ myo-inositol + Phosphate  (CCO-CYTOSOL)
   Genes: IMPA2 or IMPA1 or IMPAD1
   Rhea 44161

33. RXN-20525 (RXN_45_20525), EC 2.7.8.11
   a CDP-1-acyl-2-arachidonoyl-glycerol + myo-inositol ⇌ a 1-acyl-2-arachidonoyl-phosphatidylinositol + CMP + H+  (CCO-CYTOSOL)
   Genes: CDIPT

34. RXN-20526 (RXN_45_20526), EC 2.7.1.67
   a 1-acyl-2-arachidonoyl-phosphatidylinositol + ATP ⇌ a 1-acyl-2-arachidonoyl-phosphatidylinositol 4-phosphate + ADP + H+  (CCO-CYTOSOL)
   Genes: PI4K2B or PI4KII or PI4KA or PI4KB

35. RXN-20527 (RXN_45_20527), EC 2.7.1.68
   a 1-acyl-2-arachidonoyl-phosphatidylinositol 4-phosphate + ATP ⇌ a 1-acyl-2-arachidonoyl-sn-glycero-3-phospho-D-myo-inositol 4,5-bisphosphate + ADP + H+  (CCO-CYTOSOL)
   Genes: PIP4K2B or MGC26597 or PIP5KL1 or PIP5K1C or PIP5K1B or PIP5K1A or PI4K2B or PI4KII or PI4KA or PI4KB

36. RXN-17016 (RXN_45_17016), EC 2.3.1.15
   a cis-vaccenoyl-[acp] + Glycerol 3-phosphate ⇌ a soluble [acyl-carrier protein] + 1-cis-vaccenoyl-sn-glycerol-3-phosphate  (CCO-CYTOSOL)
   Genes: (AGPAT9 and NDUFAB1) or (AGPAT6 and NDUFAB1) or (GPAM and NDUFAB1) or (GPAT2 and NDUFAB1)

37. RXN-17024 (RXN_45_17024), EC 2.3.1.51
   a myristoyl-[acp] + 1-palmitoyl-sn-glycerol 3-phosphate ⇌ a soluble [acyl-carrier protein] + 1-palmitoyl-2-myristoyl phosphatidate  (CCO-CYTOSOL)
   Genes: (ABHD5 and NDUFAB1) or (MBOAT2 and NDUFAB1) or (LCLAT1 and NDUFAB1) or (LPCAT4 and NDUFAB1)

38. RXN0-6705 (RXN0_45_6705), EC 2.3.1.51
   a palmitoyl-[acp] + 1-palmitoyl-sn-glycerol 3-phosphate ⇌ a soluble [acyl-carrier protein] + dipalmitoyl phosphatidate  (CCO-CYTOSOL)
   Genes: (LPCAT4 and NDUFAB1) or (ABHD5 and NDUFAB1) or (LCLAT1 and NDUFAB1) or (MBOAT2 and NDUFAB1)

39. RXN0-5514 (RXN0_45_5514), EC 2.3.1.51
   a 2,3,4-saturated 2-lysophosphatidate + a 2,3,4-saturated fatty acyl-[acp] ⇌ a soluble [acyl-carrier protein] + a 2,3,4-saturated 1,2-diacyl-sn-glycerol 3-phosphate  (CCO-CYTOSOL)
   Genes: (ABHD5 and NDUFAB1) or (MBOAT2 and NDUFAB1) or (LCLAT1 and NDUFAB1) or (LPCAT4 and NDUFAB1)

40. RXN0-5515 (RXN0_45_5515), EC 2.7.7.41
   a 2,3,4-saturated 1,2-diacyl-sn-glycerol 3-phosphate + CTP + H+ ⇌ a CDP-2,3,4-saturated-diacylglycerol + Diphosphate  (CCO-CYTOSOL)
   Genes: CDS2 or CDS1 or CDS2

41. RXN-17015 (RXN_45_17015), EC 2.3.1.51
   1-cis-vaccenoyl-sn-glycerol-3-phosphate + a cis-vaccenoyl-[acp] ⇌ a soluble [acyl-carrier protein] + 1,2-dicis-vaccenoyl-phosphatidate  (CCO-CYTOSOL)
   Genes: (ABHD5 and NDUFAB1) or (MBOAT2 and NDUFAB1) or (LCLAT1 and NDUFAB1) or (LPCAT4 and NDUFAB1)

42. RXN-17014 (RXN_45_17014), EC 2.3.1.51
   a cis-vaccenoyl-[acp] + 1-palmitoyl-sn-glycerol 3-phosphate ⇌ a soluble [acyl-carrier protein] + 1-palmitoyl-2-cis-vaccenoyl phosphatidate  (CCO-CYTOSOL)
   Genes: (ABHD5 and NDUFAB1) or (MBOAT2 and NDUFAB1) or (LCLAT1 and NDUFAB1) or (LPCAT4 and NDUFAB1)

43. RXN-17017 (RXN_45_17017), EC 2.3.1.15
   a myristoyl-[acp] + Glycerol 3-phosphate ⇌ a soluble [acyl-carrier protein] + 1-myristoyl-sn-glycerol 3-phosphate  (CCO-CYTOSOL)
   Genes: (AGPAT9 and NDUFAB1) or (AGPAT6 and NDUFAB1) or (GPAM and NDUFAB1) or (GPAT2 and NDUFAB1)

44. RXN-17022 (RXN_45_17022), EC 2.3.1.51
   1-myristoyl-sn-glycerol 3-phosphate + a myristoyl-[acp] ⇌ a soluble [acyl-carrier protein] + 1,2-dimyristoyl-sn-glycerol 3-phosphate  (CCO-CYTOSOL)
   Genes: (ABHD5 and NDUFAB1) or (MBOAT2 and NDUFAB1) or (LCLAT1 and NDUFAB1) or (LPCAT4 and NDUFAB1)

45. RXN-17013 (RXN_45_17013), EC 2.3.1.51
   1-cis-vaccenoyl-sn-glycerol-3-phosphate + a palmitoleoyl-[acp] ⇌ a soluble [acyl-carrier protein] + 1-cis-vaccenoyl-2-palmitoleoyl-sn-glycerol-3-phosphate  (CCO-CYTOSOL)
   Genes: (ABHD5 and NDUFAB1) or (MBOAT2 and NDUFAB1) or (LCLAT1 and NDUFAB1) or (LPCAT4 and NDUFAB1)

46. RXN-17020 (RXN_45_17020), EC 2.3.1.51
   1-myristoyl-sn-glycerol 3-phosphate + a palmitoleoyl-[acp] ⇌ a soluble [acyl-carrier protein] + 1-myristoyl-2-palmitoleoyl-sn-glycerol 3-phosphate  (CCO-CYTOSOL)
   Genes: (ABHD5 and NDUFAB1) or (MBOAT2 and NDUFAB1) or (LCLAT1 and NDUFAB1) or (LPCAT4 and NDUFAB1)

47. RXN-17012 (RXN_45_17012), EC 2.3.1.51
   a palmitoleoyl-[acp] + 1-palmitoyl-sn-glycerol 3-phosphate ⇌ a soluble [acyl-carrier protein] + 1-palmitoyl-2-palmitoleoyl-sn-glycerol 3-phosphate  (CCO-CYTOSOL)
   Genes: (ABHD5 and NDUFAB1) or (MBOAT2 and NDUFAB1) or (LCLAT1 and NDUFAB1) or (LPCAT4 and NDUFAB1)

48. RXN-17018 (RXN_45_17018), EC 2.3.1.15
   a palmitoyl-[acp] + Glycerol 3-phosphate ⇌ a soluble [acyl-carrier protein] + 1-palmitoyl-sn-glycerol 3-phosphate  (CCO-CYTOSOL)
   Genes: (AGPAT9 and NDUFAB1) or (AGPAT6 and NDUFAB1) or (GPAM and NDUFAB1) or (GPAT2 and NDUFAB1)

49. RXN-17010 (RXN_45_17010), EC 2.3.1.51
   cis-vaccenoyl-CoA + 1-palmitoyl-sn-glycerol 3-phosphate ⇌ 1-palmitoyl-2-cis-vaccenoyl phosphatidate + CoA  (CCO-CYTOSOL)
   Genes: MBOAT2 or AGPAT1

50. RXN-17023 (RXN_45_17023), EC 2.3.1.51
   myristoyl-CoA + 1-palmitoyl-sn-glycerol 3-phosphate ⇌ 1-palmitoyl-2-myristoyl phosphatidate + CoA  (CCO-CYTOSOL)
   Genes: MBOAT2 or AGPAT1

51. RXN-17008 (RXN_45_17008), EC 2.3.1.51
   palmitoleoyl-CoA + 1-palmitoyl-sn-glycerol 3-phosphate ⇌ 1-palmitoyl-2-palmitoleoyl-sn-glycerol 3-phosphate + CoA  (CCO-CYTOSOL)
   Genes: MBOAT2 or AGPAT1

52. RXN-16025 (RXN_45_16025), EC 2.3.1.51
   1-stearoyl-sn-glycerol 3-phosphate + a palmitoyl-[acp] ⇌ a soluble [acyl-carrier protein] + 1-stearoyl-2-palmitoyl-sn-glycerol 3-phosphate  (CCO-CYTOSOL)
   Genes: (LPCAT4 and NDUFAB1) or (ABHD5 and NDUFAB1) or (LCLAT1 and NDUFAB1) or (MBOAT2 and NDUFAB1)

53. RXN-16076 (RXN_45_16076), EC 2.3.1.51
   1-stearoyl-sn-glycerol 3-phosphate + a stearoyl-[acp] ⇌ a soluble [acyl-carrier protein] + 1-stearoyl-2-stearoyl-sn-glycerol 3-phosphate  (CCO-CYTOSOL)
   Genes: (ABHD5 and NDUFAB1) or (MBOAT2 and NDUFAB1) or (LCLAT1 and NDUFAB1) or (LPCAT4 and NDUFAB1)

54. 2.3.1.41-RXN (2_46_3_46_1_46_41_45_RXN), EC 2.3.1.179
   an acyl-[acyl-carrier protein] + a malonyl-[acp] + H+ ⇌ a soluble [acyl-carrier protein] + a 3-oxoacyl-[acp] + CO2  (CCO-CYTOSOL)
   Genes: OXSM and NDUFAB1
   KEGG R02768

55. RXN-16077 (RXN_45_16077), EC 2.3.1.51
   1-stearoyl-sn-glycerol 3-phosphate + an oleoyl-[acp] ⇌ a soluble [acyl-carrier protein] + 1-stearoyl-2-oleoyl-sn-glycerol 3-phosphate  (CCO-CYTOSOL)
   Genes: (ABHD5 and NDUFAB1) or (MBOAT2 and NDUFAB1) or (LCLAT1 and NDUFAB1) or (LPCAT4 and NDUFAB1)

56. RXN-16030 (RXN_45_16030), EC 3.1.3.4
   1-stearoyl-2-palmitoyl-sn-glycerol 3-phosphate + H2O ⇌ 1-stearoyl-2-palmitoyl-sn-glycerol + Phosphate  (CCO-CYTOSOL)
   Genes: PPAP2B or PPAP2A or PPAP2C or LPPR2 or LPPR4 or LPPR3 or PLPP4 or PLPP6 or PPAPDC3

57. RXN-17019 (RXN_45_17019), EC 2.3.1.51
   palmitoleoyl-CoA + 1-myristoyl-sn-glycerol 3-phosphate ⇌ 1-myristoyl-2-palmitoleoyl-sn-glycerol 3-phosphate + CoA  (CCO-CYTOSOL)
   Genes: MBOAT2 or AGPAT1

58. RXN-17009 (RXN_45_17009), EC 2.3.1.51
   palmitoleoyl-CoA + 1-cis-vaccenoyl-sn-glycerol-3-phosphate ⇌ 1-cis-vaccenoyl-2-palmitoleoyl-sn-glycerol-3-phosphate + CoA  (CCO-CYTOSOL)
   Genes: MBOAT2 or AGPAT1

59. RXN-17021 (RXN_45_17021), EC 2.3.1.51
   1-myristoyl-sn-glycerol 3-phosphate + myristoyl-CoA ⇌ 1,2-dimyristoyl-sn-glycerol 3-phosphate + CoA  (CCO-CYTOSOL)
   Genes: MBOAT2 or AGPAT1

60. RXN-17011 (RXN_45_17011), EC 2.3.1.51
   cis-vaccenoyl-CoA + 1-cis-vaccenoyl-sn-glycerol-3-phosphate ⇌ 1,2-dicis-vaccenoyl-phosphatidate + CoA  (CCO-CYTOSOL)
   Genes: MBOAT2 or AGPAT1

61. RXN-20557 (RXN_45_20557), EC 3.1.4.46
   an sn-glycero-3-phospho-N-(acyl)ethanolamine + H2O ⇌ an N-acylethanolamine + Glycerol 3-phosphate + H+  (CCO-CYTOSOL)
   Genes: GDPD3 or GDPD4 or GDPD5 or GDPD1 or GDPD2 or GDE5 or GDE1

62. RXN-20549 (RXN_45_20549), EC 3.1.4.39
   H2O + a 2-lyso-(N-acyl)ethanolamine plasmalogen ⇌ an N-acylethanolamine + a 1-O-(alk-1-enyl)-sn-3-phosphoglycerol + H+  (CCO-CYTOSOL)
   Genes: ENPP2

63. RXN-20550 (RXN_45_20550), EC 3.1.4.54
   H2O + an N-(acyl)ethanolamine plasmalogen ⇌ an N-acylethanolamine + a 2-acyl-1-Z-alk-1-enyl-sn-glycerol 3-phosphoate + H+  (CCO-CYTOSOL)
   Genes: NAPEPLD

64. RXN-12116 (RXN_45_12116), EC 3.1.4.54
   an N-acylphosphatidylethanolamine + H2O ⇌ a 1,2-diacyl-sn-glycerol 3-phosphate + an N-acylethanolamine + H+  (CCO-CYTOSOL)
   Genes: NAPEPLD
   Rhea 27769

65. RXN-20518 (RXN_45_20518), EC 3.1.4.54
   an N-linoleoyl-phosphatidylethanolamine + H2O ⇌ linoleoyl ethanolamide + a 1,2-diacyl-sn-glycerol 3-phosphate + H+  (CCO-CYTOSOL)
   Genes: NAPEPLD

66. RXN-20509 (RXN_45_20509), EC 3.5.1.60
   linoleoyl ethanolamide + H2O ⇌ linoleate + Ethanolamine  (CCO-CYTOSOL)
   Genes: FAAH

67. 3.1.4.39-RXN (3_46_1_46_4_46_39_45_RXN)
   a 1-alkyl-2-lyso-sn-glycero-3-phosphoethanolamine + H2O ⇌ a 1-alkyl-sn-glycerol 3-phosphate + Ethanolamine + H+  (CCO-CYTOSOL)
   Genes: ENPP2
   Rhea 15966; KEGG R04362

68. RXN-20517 (RXN_45_20517), EC 3.1.4.54
   an N-oleoyl-phosphatidylethanolamine + H2O ⇌ oleoyl ethanolamide + a 1,2-diacyl-sn-glycerol 3-phosphate + H+  (CCO-CYTOSOL)
   Genes: NAPEPLD

69. RXN-20515 (RXN_45_20515), EC 3.1.4.54
   an N-stearoyl-phosphatidylethanolamine + H2O ⇌ stearoyl ethanolamide + a 1,2-diacyl-sn-glycerol 3-phosphate + H+  (CCO-CYTOSOL)
   Genes: NAPEPLD

70. RXN-14073 (RXN_45_14073), EC 3.1.4.46
   glycerophosphoglycerol + H2O ⇌ glycerol + Glycerol 3-phosphate + H+  (CCO-CYTOSOL)
   Genes: GDE1 or GDE5 or GDPD2 or GDPD1 or GDPD5 or GDPD4 or GDPD3
   Rhea 29910

71. RXN-13805 (RXN_45_13805), EC 2.3.1.15
   hexadecanedioyl-CoA + Glycerol 3-phosphate ⇌ 1-C16:0-alpha,omega-dicarboxyl-2-lysophosphatidate + CoA  (CCO-CYTOSOL)
   Genes: GPAM or AGPAT6 or AGPAT9 or GPAT2

72. 3.1.1.77-RXN (3_46_1_46_1_46_77_45_RXN)
   H2O + a 3-(acyloxy)acyl group of bacterial toxin ⇌ a fatty acid + a 3-hydroxyacyl group of bacterial toxin + H+  (CCO-CYTOSOL)
   Genes: AOAH
   KEGG R05792

73. RXN-20543 (RXN_45_20543), EC 3.1.1.4
   a 3-sn-phosphatidyl-L-serine + H2O ⇌ a fatty acid + a 1-acyl-2-lyso-phosphatidyl-L-serine + H+  (CCO-CYTOSOL)
   Genes: HS17690 or HS17140 or HS13847 or OC90 or PLA2G2A

74. RXN-20542 (RXN_45_20542), EC 3.1.1.-
   a 3-sn-phosphatidyl-L-serine + H2O ⇌ a fatty acid + a 2-acyl-1-lyso-phosphatidylserine + H+  (CCO-CYTOSOL)
   Genes: PLA1A

75. RXN-19279 (RXN_45_19279), EC 3.1.1.79
   a diglyceride + H2O ⇌ a fatty acid + a monoglyceride + H+  (CCO-CYTOSOL)
   Genes: LIPE

76. RXN-20520 (RXN_45_20520), EC 3.1.1.-
   a phosphatidylinositol + H2O ⇌ a fatty acid + a 2-acyl-sn-glycero-3-phospho-D-myo-inositol + H+  (CCO-CYTOSOL)
   Genes: DDHD1

77. STEROL-ESTERASE-RXN (STEROL_45_ESTERASE_45_RXN), EC 3.1.1.13
   a steryl-ester + H2O ⇌ a fatty acid + a sterol + H+  (CCO-CYTOSOL)
   Genes: CES1 or LIPE or LIPA or CEL
   Rhea 10101; KEGG R02115

78. RXN-19278 (RXN_45_19278), EC 3.1.1.79
   a triglyceride + H2O ⇌ a diglyceride + a fatty acid + H+  (CCO-CYTOSOL)
   Genes: LIPE

79. RXN-20548 (RXN_45_20548), EC 3.1.1.4
   H2O + an N-(acyl)ethanolamine plasmalogen ⇌ a fatty acid + a 2-lyso-(N-acyl)ethanolamine plasmalogen + H+  (CCO-CYTOSOL)
   Genes: HS17690 or HS17140 or HS13847 or OC90 or PLA2G2A

80. RXN-20554 (RXN_45_20554), EC 3.1.1.4
   an N-acyl-1-acyl-2-lysophosphatidylethanolamine + H2O ⇌ a fatty acid + an sn-glycero-3-phospho-N-(acyl)ethanolamine + H+  (CCO-CYTOSOL)
   Genes: HS17690 or HS17140 or HS13847 or OC90 or PLA2G2A

81. RXN-20562 (RXN_45_20562), EC 3.1.1.4
   an N-acyl-2-acyl-1-lysophosphatidylethanolamine + H2O ⇌ a fatty acid + an sn-glycero-3-phospho-N-(acyl)ethanolamine + H+  (CCO-CYTOSOL)
   Genes: HS17690 or HS17140 or HS13847 or OC90 or PLA2G2A

82. RXN-20558 (RXN_45_20558), EC 3.1.1.4
   an N-acylphosphatidylethanolamine + H2O ⇌ a fatty acid + an N-acyl-1-acyl-2-lysophosphatidylethanolamine + H+  (CCO-CYTOSOL)
   Genes: HS17690 or HS17140 or HS13847 or OC90 or PLA2G1B or PLA2G2A

83. RXN0-6725 (RXN0_45_6725), EC 3.1.1.4
   an L-1-phosphatidylethanolamine + H2O ⇌ a fatty acid + a 1-acyl-2-lyso-phosphatidylethanolamine + H+  (CCO-CYTOSOL)
   Genes: PLA2G2A or PLA2G1B or OC90 or HS13847 or HS17140 or HS17690

84. RXN-19312 (RXN_45_19312), EC 3.1.1.5
   H2O + a 1-acyl-2-lyso-phosphatidylethanolamine ⇌ a carboxylate + sn-glycero-3-phosphoethanolamine + H+  (CCO-CYTOSOL)
   Genes: PLBD2 or PLB1 or LYPLA1 or PLA2G4A or PLA2G15 or PNPLA6 or LYPLA2 or PLBD1

85. ASPARTOACYLASE-RXN (ASPARTOACYLASE_45_RXN), EC 3.5.1.15
   an N-acyl-L-aspartate + H2O ⇌ a carboxylate + L-Aspartate  (CCO-CYTOSOL)
   Genes: ACY3 or ASPA
   Rhea 10872; KEGG R00546

86. AMINOACYLASE-RXN (AMINOACYLASE_45_RXN), EC 3.5.1.14
   an N-acylated aliphatic-L-amino acid + H2O ⇌ an aliphatic L-amino acid + a carboxylate  (CCO-CYTOSOL)
   Genes: ACY3 or ACY1
   Rhea 15565; KEGG R01263

87. RXN-13683 (RXN_45_13683), EC 3.5.1.114
   an N-acylated aromatic-L-amino acid + H2O ⇌ an aromatic L-amino acid + a carboxylate  (CCO-CYTOSOL)
   Genes: ACY3

88. ACYLPHOSPHATASE-RXN (ACYLPHOSPHATASE_45_RXN), EC 3.6.1.7
   an acyl phosphate + H2O ⇌ a carboxylate + Phosphate + H+  (CCO-CYTOSOL)
   Genes: ACYP1 or ACYP2
   Rhea 14965; KEGG R00539

89. ACYL-COA-HYDROLASE-RXN (ACYL_45_COA_45_HYDROLASE_45_RXN), EC 3.1.2.20
   an acyl-CoA + H2O ⇌ a carboxylate + CoA + H+  (CCO-CYTOSOL)
   Genes: ACOT6 or ACOT7 or ACOT9 or OLAH
   Rhea 16782; KEGG R00383

90. CHOLINESTERASE-RXN (CHOLINESTERASE_45_RXN), EC 3.1.1.8
   an acylcholine + H2O ⇌ a carboxylate + Choline + H+  (CCO-CYTOSOL)
   Genes: BCHE
   Rhea 21964; KEGG R01029

91. ALDEHYDE-OXIDASE-RXN (ALDEHYDE_45_OXIDASE_45_RXN), EC 1.2.3.1
   an aldehyde + oxygen + H2O ⇌ a carboxylate + hydrogen peroxide + H+  (CCO-CYTOSOL)
   Genes: AOX1 or AOX2
   Rhea 16830; KEGG R00635

92. RXN-20531 (RXN_45_20531), EC 3.1.4.4
   H2O + a 1-acyl-2-arachidonoyl-phosphatidylcholine ⇌ a 1-acyl-2-arachidonoyl-sn-glycerol 3-phosphate + Choline + H+  (CCO-CYTOSOL)
   Genes: PLD1 or PLD2 or PLD3 or PLD4 or PLD6

93. RXN-20524 (RXN_45_20524), EC 2.7.7.41
   a 1-acyl-2-arachidonoyl-sn-glycerol 3-phosphate + CTP + H+ ⇌ a CDP-1-acyl-2-arachidonoyl-glycerol + Diphosphate  (CCO-CYTOSOL)
   Genes: CDS2 or CDS1 or CDS2

94. RXN-20528 (RXN_45_20528), EC 2.3.1.51
   a 1-acyl-sn-glycerol 3-phosphate + arachidonoyl-CoA ⇌ a 1-acyl-2-arachidonoyl-sn-glycerol 3-phosphate + CoA  (CCO-CYTOSOL)
   Genes: MBOAT2 or LCLAT1 or AGPAT1 or ABHD5

95. 3.4.11.21-RXN (3_46_4_46_11_46_21_45_RXN)
   a peptide with an N-terminal L-aspartate + H2O ⇌ a peptide + L-Aspartate  (CCO-CYTOSOL)
   Genes: DNPEP

96. 3.4.21.2-RXN (3_46_4_46_21_46_2_45_RXN)
   a chymotrypsin C substrate + H2O ⇌ a peptide + a peptide  (CCO-CYTOSOL)
   Genes: CTRC

97. 3.4.21.7-RXN (3_46_4_46_21_46_7_45_RXN)
   a fibrin + H2O ⇌ a peptide + a peptide  (CCO-CYTOSOL)
   Genes: PLG

98. RXN0-5204 (RXN0_45_5204), EC 3.4.11.23
   a PepB aminopeptidase substrate + H2O ⇌ a proteinogenic amino acid + a peptide  (CCO-CYTOSOL)
   Genes: ONPEP or HS16295 or HS17340 or RNPEP

99. 3.4.16.5-RXN (3_46_4_46_16_46_5_45_RXN)
   a carboxypeptidase C substrate + H2O ⇌ a proteinogenic amino acid + a peptide  (CCO-CYTOSOL)
   Genes: CTSA

100. 3.4.13.18-RXN (3_46_4_46_13_46_18_45_RXN)
   a dipeptide + H2O ⇌ 2 a proteinogenic amino acid  (CCO-CYTOSOL)
   Genes: DPP8 or CNDP2

101. 3.4.13.19-RXN (3_46_4_46_13_46_19_45_RXN)
   a dipeptide + H2O ⇌ 2 a proteinogenic amino acid  (CCO-CYTOSOL)
   Genes: DPEP1 or DPEP2 or DPEP3
   Rhea 48941

102. 3.4.13.9-RXN (3_46_4_46_13_46_9_45_RXN)
   a dipeptide with a C-terminal L-proline + H2O ⇌ a proteinogenic amino acid + L-proline  (CCO-CYTOSOL)
   Genes: PEPD

103. 3.4.16.2-RXN (3_46_4_46_16_46_2_45_RXN)
   a lysosomal Pro-Xaa carboxypeptidase substrate + H2O ⇌ a proteinogenic amino acid + a peptide with a C-terminal L-proline  (CCO-CYTOSOL)
   Genes: PRCP

104. 3.4.11.1-RXN (3_46_4_46_11_46_1_45_RXN), EC 3.4.11.9
   a peptide with an N-terminal Xaa-L-proline + H2O ⇌ a proteinogenic amino acid + a peptide with an N-terminal L-proline + H+  (CCO-CYTOSOL)
   Genes: XPNPEP1 or XPNPEP2 or XPNPEP3 or ONPEP or HS16295 or HS17340 or HS16957 or LAP3

105. L-AMINO-ACID-OXIDASE-RXN (L_45_AMINO_45_ACID_45_OXIDASE_45_RXN), EC 1.4.3.2
   a proteinogenic amino acid + oxygen + H2O ⇌ hydrogen peroxide + a 2-oxo carboxylate + Ammonium  (CCO-CYTOSOL)
   Genes: IL4I1
   Rhea 13782; KEGG R01259

106. RXN-15632 (RXN_45_15632), EC 1.1.1.375
   a (2S)-2-hydroxycarboxylate + NAD(P)+ ⇌ NAD(P)H + a 2-oxo carboxylate + H+  (CCO-CYTOSOL)
   Genes: UEVLD

107. ORNITHINE--OXO-ACID-AMINOTRANSFERASE-RXN (ORNITHINE_45__45_OXO_45_ACID_45_AMINOTRANSFERASE_45_RXN), EC 2.6.1.13
   L-ornithine + a 2-oxo carboxylate ⇌ a proteinogenic amino acid + L-glutamate-5-semialdehyde  (CCO-CYTOSOL)
   Genes: OAT
   Rhea 13880; KEGG R01343

108. RXN0-5052 (RXN0_45_5052), EC 3.4.11.-
   an aminopeptidase substrate + H2O ⇌ a proteinogenic amino acid + a peptide + 2 H+  (CCO-CYTOSOL)
   Genes: ONPEP or HS16295 or HS17340

109. GAMMA-GLUTAMYLTRANSFERASE-RXN (GAMMA_45_GLUTAMYLTRANSFERASE_45_RXN), EC 2.3.2.2
   an amino acid + a 5-L-glutamyl-[peptide] ⇌ a peptide + an alpha-(5-L-glutamyl)-amino acid + 2 H+  (CCO-CYTOSOL)
   Genes: GGTLC1 or GGT5 or GGTLC3 or GGT3P or ggt or GGT6 or GGT2 or GGT7
   KEGG R04159

110. 3.4.24.57-RXN (3_46_4_46_24_46_57_45_RXN)
   a O-sialoglycoprotein + H2O ⇌ 2 a peptide + 2 H+  (CCO-CYTOSOL)
   Genes: OSGEPL1 or OSGEP

111. 3.4.22.52-RXN (3_46_4_46_22_46_52_45_RXN)
   a calpain-1 substrate + H2O ⇌ 2 a peptide + 2 H+  (CCO-CYTOSOL)
   Genes: CAPN1

112. 3.4.22.53-RXN (3_46_4_46_22_46_53_45_RXN)
   a calpain-2 substrate + H2O ⇌ 2 a peptide + 2 H+  (CCO-CYTOSOL)
   Genes: CAPN8 or CAPN2

113. 3.4.22.54-RXN (3_46_4_46_22_46_54_45_RXN)
   a calpain-3 substrate + H2O ⇌ 2 a peptide + 2 H+  (CCO-CYTOSOL)
   Genes: CAPN5 or CAPN3

114. CARBOXYPEPTIDASE-A-RXN (CARBOXYPEPTIDASE_45_A_45_RXN), EC 3.4.17.1
   a carboxypeptidase A substrate + H2O ⇌ an L-amino acid + a peptide  (CCO-CYTOSOL)
   Genes: CPA6 or CPA5 or CPA1 or CPA3

115. 3.4.18.1-RXN (3_46_4_46_18_46_1_45_RXN)
   a cathepsin X substrate + H2O ⇌ an L-amino acid + a peptide  (CCO-CYTOSOL)
   Genes: CTSZ

116. N-METHYL-L-AMINO-ACID-OXIDASE-RXN (N_45_METHYL_45_L_45_AMINO_45_ACID_45_OXIDASE_45_RXN), EC 1.5.3.2
   an Nalpha-methyl L-amino acid + oxygen + H2O ⇌ formaldehyde + hydrogen peroxide + an L-amino acid  (CCO-CYTOSOL)
   Genes: MBD2
   Rhea 11473; KEGG R01264

117. RXN-18739 (RXN_45_18739), EC 1.14.11.33
   1-methyl-dAMP + oxygen + 2-Oxoglutarate ⇌ CO2 + formaldehyde + dAMP + Succinate  (CCO-CYTOSOL)
   Genes: ALKBH1 or ALKBH5 or ALKBH4 or ALKBH7

118. RXN0-7280 (RXN0_45_7280), EC 1.14.11.33
   1-methyl-dATP + oxygen + 2-Oxoglutarate ⇌ CO2 + formaldehyde + dATP + Succinate  (CCO-CYTOSOL)
   Genes: ALKBH1 or ALKBH5 or ALKBH4 or ALKBH7

119. RXN0-301 (RXN0_45_301), EC 1.5.3.2
   N-methyl-L-tryptophan + oxygen + H2O ⇌ formaldehyde + hydrogen peroxide + L-tryptophan  (CCO-CYTOSOL)
   Genes: MBD2
   Rhea 28007

120. RXN0-984 (RXN0_45_984), EC 1.14.11.33
   N1-methyladenine + oxygen + 2-Oxoglutarate ⇌ adenine + CO2 + formaldehyde + Succinate  (CCO-CYTOSOL)
   Genes: ALKBH5 or ALKBH1 or ALKBH7 or ALKBH4 or ALKBH3

121. RXN-12353 (RXN_45_12353), EC 1.14.11.33
   a methylated nucleobase within DNA + oxygen + 2-Oxoglutarate ⇌ CO2 + formaldehyde + a nucleobase within DNA + Succinate  (CCO-CYTOSOL)
   Genes: ALKBH2 or ALKBH6 or ALKBH5 or ALKBH1 or ALKBH7 or ALKBH4 or ALKBH3
   Rhea 30300

122. RXN-20640 (RXN_45_20640), EC 1.14.11.-
   a [histone H3] N6,N6,N6-trimethyl-L-lysine-27 + 2 oxygen + 2 2-Oxoglutarate ⇌ 2 CO2 + 2 formaldehyde + a [histone H3] N6-methyl-L-lysine-27  (CCO-CYTOSOL)
   Genes: KDM6C or KDM6B or KDM6A

123. RXN-20643 (RXN_45_20643), EC 1.14.11.-
   a [histone H3] N6,N6,N6-trimethyl-L-lysine-36 + 2 oxygen + 2 2-Oxoglutarate ⇌ 2 CO2 + 2 formaldehyde + a [histone H3] N6-methyl-L-lysine-36  (CCO-CYTOSOL)
   Genes: KDM4C or KDM4B or KDM4A

124. RXN-20594 (RXN_45_20594), EC 1.14.11.-
   a [histone H3] N6,N6,N6-trimethyl-L-lysine-4 + 3 oxygen + 3 2-Oxoglutarate ⇌ 3 CO2 + 3 formaldehyde + a [histone H3]-L-lysine-4  (CCO-CYTOSOL)
   Genes: KDM2B or KDM5C or KDM5A or KDM5B or KDM5D

125. RXN-20642 (RXN_45_20642), EC 1.14.11.-
   a [histone H3] N6,N6,N6-trimethyl-L-lysine-9 + 2 oxygen + 2 2-Oxoglutarate ⇌ 2 CO2 + 2 formaldehyde + a [histone H3] N6-methyl-L-lysine-9  (CCO-CYTOSOL)
   Genes: KDM4E or KDM4D or KDM4C or KDM4B or KDM4A

126. RXN-13186 (RXN_45_13186), EC 1.14.11.27
   a [histone H3] N6,N6-dimethyl-L-lysine-36 + 2 oxygen + 2 2-Oxoglutarate ⇌ 2 CO2 + 2 formaldehyde + a [histone H3]-L-lysine-36  (CCO-CYTOSOL)
   Genes: KDM2B or KDM2A
   Rhea 42033; KEGG R10056

127. RXN-20641 (RXN_45_20641), EC 1.14.11.-
   a [histone H3] N6,N6-dimethyl-L-lysine-9 + 2 oxygen + 2 2-Oxoglutarate ⇌ 2 CO2 + 2 formaldehyde + a [histone H3]-L-lysine-9  (CCO-CYTOSOL)
   Genes: KDM3B or HR or KDM3A

128. RXN-20629 (RXN_45_20629)
   a [histone H3] N6,N6-dimethyl-L-lysine-9 + oxygen + 2-Oxoglutarate ⇌ CO2 + formaldehyde + a [histone H3] N6-methyl-L-lysine-9 + Succinate  (CCO-CYTOSOL)
   Genes: KDM7B

129. RXN-20635 (RXN_45_20635)
   a [histone H3] N6-methyl-L-lysine-9 + oxygen + 2-Oxoglutarate ⇌ CO2 + formaldehyde + a [histone H3]-L-lysine-9 + Succinate  (CCO-CYTOSOL)
   Genes: KDM7B or KDM7C

130. RXN-20644 (RXN_45_20644), EC 1.4.99.-
   2 an oxidized unknown electron carrier + a [histone H3]-N6,N6-dimethyl-L-lysine-4 + 2 H2O ⇌ 2 a reduced unknown electron carrier + 2 formaldehyde + a [histone H3]-L-lysine-4  (CCO-CYTOSOL)
   Genes: KDM1A or KDM1B

131. 1.17.99.3-RXN (1_46_17_46_99_46_3_45_RXN)
   an oxidized unknown electron carrier + (25R)-3alpha,7alpha,12alpha-trihydroxy-5beta-cholestanoyl-CoA + H2O ⇌ (24R,25R)-3alpha,7alpha,12alpha,24-tetrahydroxy-5beta-cholestanoyl CoA + a reduced unknown electron carrier  (CCO-CYTOSOL)
   Genes: ACOX1 or ACOX3 or ACOX2
   Rhea 15733; KEGG R07374

132. 2-HYDROXYGLUTARATE-DEHYDROGENASE-RXN (2_45_HYDROXYGLUTARATE_45_DEHYDROGENASE_45_RXN), EC 1.1.99.2
   an oxidized unknown electron carrier + (S)-2-hydroxyglutarate ⇌ a reduced unknown electron carrier + 2-Oxoglutarate  (CCO-CYTOSOL)
   Genes: L2HGDH
   Rhea 21252; KEGG R00298

133. RXN-12413 (RXN_45_12413), EC 1.3.99.30
   5 an oxidized unknown electron carrier + 15-cis-phytoene ⇌ all-trans-3,4-didehydrolycopene + 5 a reduced unknown electron carrier  (CCO-CYTOSOL)
   Genes: EFNA5
   Rhea 30978; KEGG R09703

134. 3-OXO-5-BETA-STEROID-4-DEHYDROGENASE-RXN (3_45_OXO_45_5_45_BETA_45_STEROID_45_4_45_DEHYDROGENASE_45_RXN), EC 1.3.99.6
   an oxidized unknown electron carrier + a 3-oxo-5-beta-steroid ⇌ a reduced unknown electron carrier + a 3-oxo-Delta4-steroid  (CCO-CYTOSOL)
   Genes: AKR1D1
   KEGG R02642

135. 1.3.99.5-RXN (1_46_3_46_99_46_5_45_RXN), EC 1.3.1.22
   NADPH + a 3-oxo-Delta4-steroid + H+ ⇌ a 3-oxo-5-alpha-steroid + NADP+  (CCO-CYTOSOL)
   Genes: SRD5A1 or SRD5A2
   KEGG R02643

136. RXN66-607 (RXN66_45_607), EC 1.4.99.-
   an oxidized unknown electron carrier + a [histone H3]-N6,N6-dimethyl-L-lysine-4 + H2O ⇌ a reduced unknown electron carrier + formaldehyde + a [histone H3]-N6-methyl-L-lysine-4  (CCO-CYTOSOL)
   Genes: KDM1A

137. RXN66-608 (RXN66_45_608), EC 1.4.99.-
   an oxidized unknown electron carrier + a [histone H3]-N6-methyl-L-lysine-4 + H2O ⇌ a reduced unknown electron carrier + formaldehyde + a [histone H3]-L-lysine-4  (CCO-CYTOSOL)
   Genes: KDM1A

138. NADH-DEHYDROGENASE-RXN (NADH_45_DEHYDROGENASE_45_RXN), EC 1.6.99.3
   an oxidized unknown electron carrier ⇌ a reduced unknown electron carrier  (CCO-CYTOSOL)
   Genes: NDUFS3 or ND1 or ND2 or ND3 or ND4L or ND4 or ND5 or ND6 or HS17235 or NDUFS7 or NDUFV2 or HS16463 or HS16828 or HS17072 or NDUFS8 or NDUFV1 or HS16135 or HS17481 or HS16080 or HS13575 or HS13127 or HS14053 or HS17222 or NDUFS1 or HS16554 or NDUFS2 or HS13941
   Rhea 11359; KEGG R00281

139. 2-MEBUCOA-FAD-RXN (2_45_MEBUCOA_45_FAD_45_RXN), EC 1.3.99.12
   an oxidized unknown electron carrier ⇌ a reduced unknown electron carrier  (CCO-CYTOSOL)
   Genes: ACADSB

140. RXN-18399 (RXN_45_18399), EC 1.14.18.-
   ferroheme o + H2O + 2 an oxidized unknown electron carrier ⇌ ferroheme a + 2 a reduced unknown electron carrier  (CCO-CYTOSOL)
   Genes: COX15

141. RXN-20037 (RXN_45_20037), EC 2.8.1.7
   a carboxy-adenylated-[ThiS sulfur-carrier protein] + L-cysteine + a reduced unknown electron carrier ⇌ an oxidized unknown electron carrier + L-alanine + a thiocarboxy-[ThiS-Protein] + AMP + 2 H+  (CCO-CYTOSOL)
   Genes: NFS1

142. 3.4.11.2-RXN (3_46_4_46_11_46_2_45_RXN), EC 3.4.11.14
   a peptide with an N-terminal L-alanine + H2O ⇌ L-alanine + a peptide  (CCO-CYTOSOL)
   Genes: NPEPPS or ANPEP

143. RXN-20406 (RXN_45_20406), EC 6.3.2.2
   L-alanine + glutamate + ATP ⇌ gamma-L-glutamyl-D-alanine + ADP + Phosphate + H+  (CCO-CYTOSOL)
   Genes: GCLC

144. RXN-20407 (RXN_45_20407), EC 6.3.2.3
   gamma-L-glutamyl-D-alanine + glycine + ATP ⇌ norophthalmate + ADP + Phosphate + H+  (CCO-CYTOSOL)
   Genes: GSS

145. RXN0-6977 (RXN0_45_6977), EC 3.4.13.18
   L-alanyl-glycine + H2O ⇌ glycine + L-alanine  (CCO-CYTOSOL)
   Genes: DPP8
   Rhea 36468

146. RXN0-5234 (RXN0_45_5234), EC 4.1.2.-
   DL-allothreonine ⇌ acetaldehyde + glycine  (CCO-CYTOSOL)
   Genes: SHMT2

147. RXN0-986 (RXN0_45_986), EC 1.14.11.33
   oxygen + an N1-ethyladenine in DNA + 2-Oxoglutarate ⇌ acetaldehyde + CO2 + an adenine in DNA + Succinate  (CCO-CYTOSOL)
   Genes: ALKBH5 or ALKBH1 or ALKBH7 or ALKBH4 or ALKBH3

148. RXN66-597 (RXN66_45_597), EC 1.14.14.1
   phenacetin + oxygen + a reduced [NADPH-hemoprotein reductase] ⇌ acetaldehyde + acetaminophen + an oxidized [NADPH-hemoprotein reductase] + H2O  (CCO-CYTOSOL)
   Genes: CYP2A6 or CYP2E1 or CYP1A2

149. RXN-15675 (RXN_45_15675), EC 1.14.14.79
   (4Z,7Z,10Z,13Z,16Z,19Z)-docosahexaenoate + oxygen + a reduced [NADPH-hemoprotein reductase] ⇌ 22-hydroxydocosahexaenoate + an oxidized [NADPH-hemoprotein reductase] + H2O  (CCO-CYTOSOL)
   Genes: CYP4F3

150. RXN-13220 (RXN_45_13220), EC 1.14.14.23
   7-dehydrocholesterol + oxygen + a reduced [NADPH-hemoprotein reductase] ⇌ 7-ketocholesterol + an oxidized [NADPH-hemoprotein reductase] + H2O  (CCO-CYTOSOL)
   Genes: CYP7A1 and POR

151. RXN-19830 (RXN_45_19830)
   oxygen + a reduced [NADPH-hemoprotein reductase] + a 14alpha-formylsteroid ⇌ a Delta14steroid + an oxidized [NADPH-hemoprotein reductase] + H2O + Formate + H+  (CCO-CYTOSOL)
   Genes: CYP51A1

152. RXN-19829 (RXN_45_19829)
   oxygen + a reduced [NADPH-hemoprotein reductase] + a 14alpha-hydroxymethylsteroid ⇌ an oxidized [NADPH-hemoprotein reductase] + 2 H2O + a 14alpha-formylsteroid  (CCO-CYTOSOL)
   Genes: CYP51A1

153. RXN-19828 (RXN_45_19828)
   oxygen + a reduced [NADPH-hemoprotein reductase] + a 14alpha-methylsteroid ⇌ an oxidized [NADPH-hemoprotein reductase] + H2O + a 14alpha-hydroxymethylsteroid  (CCO-CYTOSOL)
   Genes: CYP51A1

154. STEROID-17-ALPHA-MONOOXYGENASE-RXN (STEROID_45_17_45_ALPHA_45_MONOOXYGENASE_45_RXN), EC 1.14.14.19
   a C21-steroid + oxygen + a reduced [NADPH-hemoprotein reductase] ⇌ an oxidized [NADPH-hemoprotein reductase] + H2O + a 17alpha-hydroxy-C21-steroid  (CCO-CYTOSOL)
   Genes: CYP17A1
   KEGG R02131

155. STEROID-21-MONOOXYGENASE-RXN (STEROID_45_21_45_MONOOXYGENASE_45_RXN), EC 1.14.14.16
   a C21-steroid + oxygen + a reduced [NADPH-hemoprotein reductase] ⇌ an oxidized [NADPH-hemoprotein reductase] + H2O + a 21-hydroxy-C21-steroid  (CCO-CYTOSOL)
   Genes: CYP21A2
   KEGG R02130

156. RXN-19041 (RXN_45_19041), EC 1.14.14.73
   albendazole + oxygen + a reduced [NADPH-hemoprotein reductase] ⇌ albendazole S-oxide + an oxidized [NADPH-hemoprotein reductase] + H2O  (CCO-CYTOSOL)
   Genes: CYP3A4 or CYP2J2

157. RXN-19052 (RXN_45_19052), EC 1.14.14.74
   albendazole + oxygen + a reduced [NADPH-hemoprotein reductase] ⇌ hydroxyalbendazole + an oxidized [NADPH-hemoprotein reductase] + H2O  (CCO-CYTOSOL)
   Genes: CYP2J2

158. RXN66-600 (RXN66_45_600), EC 1.14.14.1
   amphetamine + oxygen + a reduced [NADPH-hemoprotein reductase] ⇌ 4-hydroxyamphetamine + an oxidized [NADPH-hemoprotein reductase] + H2O  (CCO-CYTOSOL)
   Genes: CYP2A6 or CYP2E1 or CYP2D6

159. RXN66-598 (RXN66_45_598), EC 1.14.14.1
   oxygen + a reduced [NADPH-hemoprotein reductase] + caffeine ⇌ formaldehyde + an oxidized [NADPH-hemoprotein reductase] + H2O + paraxanthine  (CCO-CYTOSOL)
   Genes: CYP2A6 or CYP2E1 or CYP1A2

160. RXN-20639 (RXN_45_20639)
   a [histone H4] N6-methyl-L-lysine-20 + oxygen + 2-Oxoglutarate ⇌ CO2 + formaldehyde + a [histone H4]-L-lysine-20 + Succinate  (CCO-CYTOSOL)
   Genes: KDM7B

161. RXN-18737 (RXN_45_18737), EC 1.14.11.33
   oxygen + an N1-methyladenine in DNA + 2-Oxoglutarate ⇌ CO2 + an adenine in DNA + formaldehyde + Succinate  (CCO-CYTOSOL)
   Genes: ALKBH3 or ALKBH4 or ALKBH7 or ALKBH1 or ALKBH5 or ALKBH6 or ALKBH2

162. RXN-18738 (RXN_45_18738), EC 1.14.11.33
   oxygen + an N3-methylcytosine in DNA + 2-Oxoglutarate ⇌ CO2 + a cytosine in DNA + formaldehyde + Succinate + H+  (CCO-CYTOSOL)
   Genes: ALKBH3 or ALKBH4 or ALKBH7 or ALKBH1 or ALKBH5 or ALKBH6 or ALKBH2

163. DNA-CYTOSINE-5--METHYLTRANSFERASE-RXN (DNA_45_CYTOSINE_45_5_45__45_METHYLTRANSFERASE_45_RXN), EC 2.1.1.37
   a cytosine in DNA + S-Adenosyl-L-methionine ⇌ S-adenosyl-L-homocysteine + a 5-methylcytosine in DNA + H+  (CCO-CYTOSOL)
   Genes: DNMT3B or DNMT3A or DNMT1
   Rhea 13682; KEGG R00380

164. RXN66-82 (RXN66_45_82), EC 2.1.1.49
   (R)-nicotine + S-Adenosyl-L-methionine ⇌ S-adenosyl-L-homocysteine + (R)-nicotine isomethonium ion  (CCO-CYTOSOL)
   Genes: INMT

165. RXN-11374 (RXN_45_11374)
   a 2-[(3S)-3-carboxy-3-(methylammonio)propyl]-L-histidine-[translation elongation factor 2] + S-Adenosyl-L-methionine ⇌ S-adenosyl-L-homocysteine + a 2-[(3S)-3-carboxy-3-(dimethylammonio)propyl]-L-histidine-[translation elongation factor 2] + H+  (CCO-CYTOSOL)
   Genes: DPH5
   Rhea 36424; KEGG R08468

166. RXN-11373 (RXN_45_11373)
   S-Adenosyl-L-methionine + a 2-[(3S)-3-carboxy-3-(dimethylammonio)propyl]-L-histidine-[translation elongation factor 2] ⇌ S-adenosyl-L-homocysteine + a diphthine-[translation elongation factor 2] + H+  (CCO-CYTOSOL)
   Genes: DPH5
   Rhea 36428; KEGG R08469

167. RXN-11370 (RXN_45_11370)
   a 2-[(3S)-3-amino-3-carboxypropyl]-L-histidine-[translation elongation factor 2] + S-Adenosyl-L-methionine ⇌ S-adenosyl-L-homocysteine + a 2-[(3S)-3-carboxy-3-(methylammonio)propyl]-L-histidine-[translation elongation factor 2] + H+  (CCO-CYTOSOL)
   Genes: DPH5
   Rhea 20146; KEGG R04481

168. RXN-11855 (RXN_45_11855), EC 2.1.1.204
   a cytosine38 in tRNA + S-Adenosyl-L-methionine ⇌ S-adenosyl-L-homocysteine + a 5-methylcytosine38 in tRNA + H+  (CCO-CYTOSOL)
   Genes: TRDMT1
   Rhea 42957; KEGG R00595

169. RXN-12373 (RXN_45_12373), EC 2.1.1.213
   a guanine10 in tRNA + 2 S-Adenosyl-L-methionine ⇌ 2 S-adenosyl-L-homocysteine + an N2-dimethylguanine10 in tRNA + 2 H+  (CCO-CYTOSOL)
   Genes: TRMT1
   Rhea 43125